AGORA2 Collinsella ihuae GD8: Folate metabolism
Organism: Collinsella ihuae GD8
12 reactions and 9 genes.

1. alkaline phosphatase (Dihydroneopterin) (AKP1), EC 3.1.3.1
   7,8-dihydroneopterin 3-triphosphate(4-) + 3 H2O → Dihydroneopterin + 2 H+ + 3 phosphate  (cytosol)
   Genes: BN3789_RS01480 or BN3789_RS10820

2. tetrahydrofolate NAD oxidoreductase (FOLR3), EC 1.5.1.3
   2 NAD+ + 5,6,7,8-Tetrahydrofolate ⇌ Folate + H+ + 2 NADH  (cytosol)

3. aminomethyltransferase (FOMETR)
   5-formyltetrahydrofolate(2-) + H+ ⇌ H2O + 5,10-Methenyltetrahydrofolate  (cytosol)
   Genes: BN3789_RS00985

4. Methenyltetrahydrofolate Cyclohydrolase (MTHFC), EC 3.5.4.9
   H2O + 5,10-Methenyltetrahydrofolate ⇌ 10-Formyltetrahydrofolate + H+  (cytosol)
   Genes: BN3789_RS10020

5. Methylenetetrahydrofolate Dehydrogenase (NADP) (MTHFD), EC 1.5.1.5
   5,10-Methylenetetrahydrofolate + NADP+ ⇌ 5,10-Methenyltetrahydrofolate + NADPH  (cytosol)
   Genes: BN3789_RS10020

6. rxn03005 (THFHL)
   N2-Formyl-N1-(5-phospho-D-ribosyl)glycinamide + 2 H+ + 5,6,7,8-Tetrahydrofolate ⇌ N1-(5-Phospho-D-ribosyl)glycinamide + H2O + 5,10-Methenyltetrahydrofolate  (cytosol)
   Genes: BN3789_RS04995

7. methylenetetrahydrofolate reductase NADPH2 (METFR), EC 1.5.1.20
   5-Methyltetrahydrofolate + NADP+ ⇌ 2 H+ + 5,10-Methylenetetrahydrofolate + NADPH  (cytosol)
   Genes: BN3789_RS03400

8. GTP 7, 8-8, 9-Dihydrolase (r0120), EC 3.5.4.16
   GTP + H2O → Formamidopyrimidine nucleoside triphosphate  (cytosol)
   Genes: BN3789_RS10815

9. Formamidopyrimidine Nucleoside Triphosphate 7, 8-8, 9-Dihydrolase (r0775), EC 3.5.4.16
   Formamidopyrimidine nucleoside triphosphate + H2O → 2,5-Diaminopyrimidine nucleoside triphosphate + Formate + H+  (cytosol)
   Genes: BN3789_RS10815

10. GTP 7, 8-8, 9-Dihydrolase (r0777), EC 3.5.4.16
   2,5-Diaminopyrimidine nucleoside triphosphate → 2,5-Diamino-6-(5-triphosphoryl-3,4-trihydroxy-2-oxopentyl)- amino-4-oxopyrimidine  (cytosol)
   Genes: BN3789_RS10815 or BN3789_RS10615

11. Formate-Tetrahydrofolate Ligase (FTHFL), EC 6.3.2.17
   ATP + Formate + 5,6,7,8-Tetrahydrofolate → 10-Formyltetrahydrofolate + ADP + phosphate  (cytosol)
   Genes: BN3789_RS10025

12. 2-Amino-4-Hydroxy-6- (Erythro-1, 2, 3-Trihydroxypropyl) Dihydropteridine Triphosphate 7, 8-8, 9-Dihydrolase (r0708), EC 3.5.4.16
   7,8-dihydroneopterin 3-triphosphate(4-) + H2O → 2,5-Diamino-6-(5-triphosphoryl-3,4-trihydroxy-2-oxopentyl)- amino-4-oxopyrimidine  (cytosol)
   Genes: BN3789_RS10815

Genes: BN3789_RS01480, BN3789_RS10820, BN3789_RS00985, BN3789_RS10025, BN3789_RS03400, BN3789_RS10020, BN3789_RS04995, BN3789_RS10815, BN3789_RS10615